D-Glutamine and D-glutamate metabolism in Leptospira interrogans serovar Hardjo-prajitno
Subsystem of 38347.3 (emmamglass/PATHGENN), a genome-scale metabolic model of Leptospira interrogans serovar Hardjo-prajitno. It holds 4 reactions and 6 genes.
The model file names no subsystems; reactions are grouped by the subsystem or pathway that their identifiers have in BiGG, VMH, KEGG or MetaCyc, so a group may be only a fragment of its pathway.
Identifiers like pel:SAR11G3_00761 are KEGG genes, often of other species, which seem to stand in for this genome's matching genes.

- ATP + L-Alanine + UDP-MurNAc => UDP-N-acetylmuramoyl-L-alanine + ADP + Phosphate + H+ in the cytosol. UDP-N-acetylmuramate:L-alanine ligase (ADP-forming) (EC 6.3.2.8), encoded by pel:SAR11G3_00761 or lil:LA_2051.
- UDP-N-acetylmuramoyl-L-alanine + ATP + D-Glutamate => UDP-N-acetylmuramoyl-L-alanyl-D-glutamate + ADP + Phosphate + H+ in the cytosol. UDP-N-acetylmuramoyl-L-alanine:D-glutamate ligase(ADP-forming) (EC 6.3.2.9), encoded by lis:LIL_12877.
- L-Glutamate <=> D-Glutamate in the cytosol. Glutamate Racemase (EC 5.1.1.3), encoded by lil:LA_3051.
- D-Glutamine + H2O => NH3 + D-Glutamate in the cytosol. D-Glutamine amidohydrolase (EC 3.5.1.2, 3.5.1.35, 3.5.1.38), encoded by fmi:F0R74_09270 or hht:F506_08165.